Histidine metabolism in an organism or community that the file does not name
Subsystem of AAA044D11_SEED_model (celawson87/reverseEcology), a genome-scale metabolic model of an organism or community that the file does not name. It holds 10 reactions and 13 genes.
The model file names no subsystems; reactions are grouped by the subsystem or pathway that their identifiers have in BiGG, VMH, KEGG or MetaCyc, so a group may be only a fragment of its pathway.

- Imidazole acetaldehyde + H2O + NAD -> 2 H+ + NADH + 4-Imidazoleacetate in the cytosol_0. Imidazole acetaldehyde:NAD+ oxidoreductase (EC 1.2.1.3), encoded by AAA044D11_CDS_725 or AAA044D11_CDS_25 or AAA044D11_CDS_507 or AAA044D11_CDS_26.
- L-histidinol-phosphate + 2-Oxoglutarate <-> imidazole acetol-phosphate + L-Glutamate in the cytosol_0. 5-Amino-2-oxopentanoate:2-oxoglutarate aminotransferase (EC 2.6.1.9), encoded by AAA044D11_CDS_1151 and unknown gene.
- L-Histidinol + NAD <-> L-Histidinal + H+ + NADH in the cytosol_0. L-Histidinol:NAD+ oxidoreductase (EC 1.1.1.23), encoded by AAA044D11_CDS_1152.
- L-Histidinal + H2O + NAD -> 2 H+ + L-Histidine + NADH in the cytosol_0. L-Histidinal:NAD+ oxidoreductase (EC 1.1.1.23), encoded by AAA044D11_CDS_1152.
- ATP + PRPP -> PPi + Phosphoribosyl-ATP in the cytosol_0. 1-(5-Phospho-D-ribosyl)-ATP:pyrophosphate phosphoribosyl-transferase (EC 2.4.2.17), encoded by AAA044D11_CDS_438.
- H2O + Phosphoribosyl-ATP -> Phosphoribosyl-AMP + PPi in the cytosol_0. Phosphoribosyl-ATP pyrophosphohydrolase (EC 3.6.1.31), encoded by (AAA044D11_CDS_437 or AAA044D11_CDS_1146) and AAA044D11_CDS_1146.
- H2O + Phosphoribosyl-AMP <-> phosphoribosylformiminoaicar-phosphate in the cytosol_0. 1-(5-phospho-D-ribosyl)-AMP 1,6-hydrolase (EC 3.5.4.19), encoded by (AAA044D11_CDS_437 or AAA044D11_CDS_1146) and AAA044D11_CDS_1146.
- phosphoribosylformiminoaicar-phosphate <-> phosphoribulosylformimino-AICAR-phosphate in the cytosol_0. N-(5'-Phospho-D-ribosylformimino)-5-amino-1- (EC 5.3.1.16), encoded by AAA044D11_CDS_1148.
- phosphoribulosylformimino-AICAR-phosphate + L-Glutamine -> H+ + AICAR + L-Glutamate + D-erythro-imidazol-glycerol-phosphate in the cytosol_0. Imidazole-glycerol-3-phosphate synthase (EC 2.4.2.-, 4.1.3.-, 4.3.2.10), encoded by AAA044D11_CDS_1147 and AAA044D11_CDS_1149.
- D-erythro-imidazol-glycerol-phosphate -> imidazole acetol-phosphate + H2O in the cytosol_0. D-erythro-1-(Imidazol-4-yl)glycerol 3-phosphate hydro-lyase (EC 4.2.1.19), encoded by AAA044D11_CDS_1150.